PlantCoreMetabolism v2.0.0 (ljs1002/A-role-for-fermentation-in-aerobic-conditions-as-revealed-by-computational-analysis): glyoxylatecycle, TCAcyclevariationIII(eukaryotic), TCAcyclevariationIV
Organism: an organism or community that the file does not name
6 reactions.

1. ACONITATEDEHYDR-RXN:Aconitate hydratase, EC 4.2.1.3
   Citrate <=> CIS-ACONITATE + H2O  (cytoplasm)

2. ACONITATEHYDR-RXN:NIL, EC 4.2.1.3
   CIS-ACONITATE + H2O <=> THREO-DS-ISO-CITRATE  (cytoplasm)

3. CITSYN-RXN:Citrate (si)-synthase, EC 2.3.3.1
   H2O + OXALACETIC_ACID + ACETYL-COA => H+ + Citrate + CO-A  (peroxisome)

4. CITSYN-RXN:Citrate (si)-synthase, EC 2.3.3.1
   H2O + ACETYL-COA + OXALACETIC_ACID => CO-A + Citrate + H+  (mitochondrion)

5. ACONITATEDEHYDR-RXN:Aconitate hydratase, EC 4.2.1.3
   Citrate <=> CIS-ACONITATE + H2O  (mitochondrion)

6. ACONITATEHYDR-RXN:NIL, EC 4.2.1.3
   CIS-ACONITATE + H2O <=> THREO-DS-ISO-CITRATE  (mitochondrion)